One subsystem of GCA_003479805.1 (dienerlab/2026_strain_course), a genome-scale metabolic model of an organism or community that the file does not name: 20 reactions and 1 gene.

1. Ethanol:NAD+ oxidoreductase, EC 1.1.1.1
   NAD + Ethanol <=> H+ + NADH + Acetaldehyde  (cytosol)
   Genes: QUHV01000007_1_54
   KEGG R00754; MetaNetX MNXR95725

2. acetaldehyde:NAD+ oxidoreductase (CoA-acetylating), EC 1.2.1.10
   NAD + CoA + Acetaldehyde <=> H+ + NADH + Acetyl-CoA  (cytosol)
   Genes: QUHV01000007_1_54
   KEGG R00228; MetaNetX MNXR95210

3. Glycerol:NAD+ oxidoreductase, EC 1.1.1.1
   NAD + Glycerol <=> H+ + NADH + D-Glyceraldehyde  (cytosol)
   Genes: QUHV01000007_1_54
   KEGG R01036; MetaNetX MNXR95709

4. butanal:NAD+ oxidoreductase (CoA-acylating), EC 1.2.1.10
   NAD + CoA + Butanal <=> H+ + NADH + Butyryl-CoA  (cytosol)
   Genes: QUHV01000007_1_54
   KEGG R01172; MetaNetX MNXR96320

5. Retinol:NAD+ oxidoreductase, EC 1.1.1.1
   NAD + Retinol <=> H+ + NADH + Retinal  (cytosol)
   Genes: QUHV01000007_1_54
   KEGG R02124; MetaNetX MNXR103439

6. (R)-Mevalonate:NAD+ oxidoreductase, EC 1.1.1.1
   NADH + Mevaldate => NAD + Mevalonic acid  (cytosol)
   Genes: QUHV01000007_1_54
   KEGG R02246; MetaNetX MNXR107403

7. Propane-1,3-diol:NAD+ 1-oxidoreductase, EC 1.1.1.1
   H+ + NADH + Propanal <=> NAD + Optal  (cytosol)
   Genes: QUHV01000007_1_54
   KEGG R02377; MetaNetX MNXR95727

8. Phenylethylalcohol:NAD+ oxidoreductase, EC 1.1.1.1
   NAD + 2-phenylethanol <=> H+ + NADH + alpha-Tolualdehyde  (cytosol)
   Genes: QUHV01000007_1_54
   KEGG R02611; MetaNetX MNXR95722

9. 4-Hydroxyphenylethanol:NAD+ oxidoreductase, EC 1.1.1.1
   NAD + Tyrosol <=> H+ + NADH + 4-Hydroxyphenylacetaldehyde  (cytosol)
   Genes: QUHV01000007_1_54
   KEGG R04304; MetaNetX MNXR108795

10. rxn03282, EC 1.1.1.1
   NAD + 5beta-Cholestane-3alpha,7alpha,26-triol <=> H+ + NADH + 3alpha,7alpha-Dihydroxy-5beta-cholestan-26-al  (cytosol)
   Genes: QUHV01000007_1_54
   KEGG R04805; MetaNetX MNXR109129

11. 3,4-Dihydroxyphenylethyleneglycol:NAD+ oxidoreductase, EC 1.1.1.1
   NAD + 3,4-Dihydroxyphenylethyleneglycol <=> H+ + NADH + 3,4-Dihydroxymandelaldehyde  (cytosol)
   Genes: QUHV01000007_1_54
   KEGG R04880; MetaNetX MNXR94833

12. 3-Methylbutanol:NAD(P) oxidoreductase, EC 1.1.1.1
   NAD + Isoamyl alcohol <=> H+ + NADH + 3-Methylbutanal  (cytosol)
   Genes: QUHV01000007_1_54
   MetaNetX MNXR95720

13. 1-hydroxymethylnaphthalene:NAD+ oxidoreductase, EC 1.1.1.1
   NAD + 1-Naphthalenemethanol <=> H+ + NADH + 1-Naphthaldehyde  (cytosol)
   Genes: QUHV01000007_1_54
   KEGG R06917; MetaNetX MNXR110642

14. (2-naphthyl)methanol:NAD+ oxidoreductase, EC 1.1.1.1
   NAD + (2-Naphthyl)methanol <=> H+ + NADH + 2-Naphthaldehyde  (cytosol)
   Genes: QUHV01000007_1_54
   KEGG R06927; MetaNetX MNXR110652

15. Trichloroethanol:NAD+ oxidoreductase, EC 1.1.1.1
   H+ + NADH + Chloral hydrate => H2O + NAD + Trichloroethanol  (cytosol)
   Genes: QUHV01000007_1_54
   KEGG R07105; MetaNetX MNXR110813

16. alcophosphamide:NAD+ oxidoreductase, EC 1.1.1.1
   H+ + NADH + Aldophosphamide <=> NAD + Alcophosphamide  (cytosol)
   Genes: QUHV01000007_1_54
   KEGG R08281; MetaNetX MNXR111836

17. 2-phenyl-1,3-propanediol monocarbamate:NAD+ oxidoreductase, EC 1.1.1.1
   NAD + 2-Phenyl-1,3-propanediol monocarbamate <=> H+ + NADH + 3-Carbamoyl-2-phenylpropionaldehyde  (cytosol)
   Genes: QUHV01000007_1_54
   KEGG R08306; MetaNetX MNXR111858

18. 4-hydroxy-5-phenyltetrahydro-1,3-oxazin-2-one:NAD+ oxidoreductase, EC 1.1.1.1
   NAD + 4-Hydroxy-5-phenyltetrahydro-1,3-oxazin-2-one <=> H+ + NADH + 5-Phenyl-1,3-oxazinane-2,4-dione  (cytosol)
   Genes: QUHV01000007_1_54
   KEGG R08310; MetaNetX MNXR111862

19. trans-3-Chloro-2-propene-1-ol:NAD+ oxidoreductase, EC 1.1.1.1
   NAD + trans-3-Chloro-2-propene-1-ol <=> H+ + NADH + 3-Chloroallyl aldehyde  (cytosol)
   Genes: QUHV01000007_1_54
   KEGG R05233; MetaNetX MNXR109409

20. cis-3-Chloro-2-propene-1-ol:NAD+ oxidoreductase, EC 1.1.1.1
   NAD + cis-3-Chloro-2-propene-1-ol <=> H+ + NADH + cis-3-Chloroallyl aldehyde  (cytosol)
   Genes: QUHV01000007_1_54
   KEGG R05234; MetaNetX MNXR109410

Subsystem: ethanol degradation I